Cardiolipin Biosynthesis CL(16:1(9Z)/18:4(6Z,9Z,12Z,15Z)/16:1(9Z)/18:1(9Z)) (SMP0284751)

Organism: Mus musculus
Category: Metabolite Pathway / Metabolic

Summary
Cardiolipin (CL) is an important component of the inner mitochondrial membrane where it constitutes about 20% of the total lipid composition. It is essential for the optimal function of numerous enzymes that are involved in mitochondrial energy metabolism (Wikipedia). Cardiolipin biosynthesis occurs mainly in the mitochondria, but there also exists an alternative synthesis route for CDP-diacylglycerol that takes place in the endoplasmic reticulum. This second route may supplement this pathway. All membrane-localized enzymes are coloured dark green in the image. First, dihydroxyacetone phosphate (or glycerone phosphate) from glycolysis is used by the cytosolic enzyme glycerol-3-phosphate dehydrogenase [NAD(+)] to synthesize sn-glycerol 3-phosphate. Second, the mitochondrial outer membrane enzyme glycerol-3-phosphate acyltransferase esterifies an acyl-group to the sn-1 position of sn-glycerol 3-phosphate to form 1-acyl-sn-glycerol 3-phosphate (lysophosphatidic acid or LPA). Third, the enzyme 1-acyl-sn-glycerol-3-phosphate acyltransferase converts LPA into phosphatidic acid (PA or 1,2-diacyl-sn-glycerol 3-phosphate) by esterifying an acyl-group to the sn-2 position of the glycerol backbone. PA is then transferred to the inner mitochondrial membrane to continue cardiolipin synthesis. Fourth, magnesium-dependent phosphatidate cytidylyltransferase catalyzes the conversion of PA into CDP-diacylglycerol. Fifth, CDP-diacylglycerol--glycerol-3-phosphate 3-phosphatidyltransferase synthesizes phosphatidylglycerophosphate (PGP). Sixth, phosphatidylglycerophosphatase and protein-tyrosine phosphatase dephosphorylates PGP to form phosphatidylglycerol (PG). Last, cardiolipin synthase catalyzes the synthesis of cardiolipin by transferring a phosphatidyl group from a second CDP-diacylglycerol to PG. It requires a divalent metal cation cofactor.

Reactions among these elements
1. Dihydroxyacetone phosphate + NADH => Glycerol 3-phosphate + NAD; enzyme: Glycerol-3-phosphate dehydrogenase [NAD(+)], cytoplasmic (Gpd1)
2. LysoPA(16:1(9Z)/0:0) + Stearidonoyl-CoA => Coenzyme A + PA(16:1(9Z)/18:4(6Z,9Z,12Z,15Z)); enzyme: 1-Acyl-sn-glycerol-3-phosphate acyltransferase epsilon

Proteins
Glycerol-3-phosphate dehydrogenase [NAD(+)], cytoplasmic (Gpd1, P13707); Glycerol-3-phosphate dehydrogenase [NAD(+)], cytoplasmic (Gpd1, Q5DTS5); 1-Acyl-sn-glycerol-3-phosphate acyltransferase epsilon (Agpat5, Q9D1E8); 1-acyl-sn-glycerol-3-phosphate acyltransferase epsilon (Agpat5, Q8CGN6); Phosphatidate cytidylyltransferase 2 (Cds2, Q99L43); Phosphatidate cytidylyltransferase 2 (Cds2, Q6NSU1); CDP-diacylglycerol--glycerol-3-phosphate 3-phosphatidyltransferase, mitochondrial (Pgs1, Q8BHF7); CDP-diacylglycerol--glycerol-3-phosphate 3-phosphatidyltransferase, mitochondrial (Pgs1, Q8R4R7); Phosphatidylglycerophosphatase and protein-tyrosine phosphatase 1 (Ptpmt1, Q66GT5); Phosphatidylglycerophosphatase and protein-tyrosine phosphatase 1 (Ptpmt1, Q9D622); Glycerol-3-phosphate acyltransferase; Cardiolipin synthase

Genes in the diagram
Gpam, Crls1

Metabolites
CDP-DG(16:1(9Z)/18:1(9Z)); Coenzyme A; Cytidine monophosphate; Cytidine triphosphate; Dihydroxyacetone phosphate; Glycerol 3-phosphate; Hydrogen Ion; LysoPA(16:1(9Z)/0:0); NAD; NADH; PA(16:1(9Z)/18:4(6Z,9Z,12Z,15Z)); PG(16:0/16:0); Phosphate; Pyrophosphate; Stearidonoyl-CoA; Water

References
PMID 3027100, PMID 3755721, PMID 3015943, PMID 1721057, PMID 16682971, PMID 16141072